A KEGG organism pathway
Organism: Achromobacter sp. AONIH1 (Prokaryotes > Bacteria > Betaproteobacteria > Achromobacter)
Projected from a reference pathway through KEGG orthologs, so not all of it need apply to this organism.

## Reactions
Naphthalene => cis-1,2-Dihydronaphthalene-1,2-diol. Naphthalene + Oxygen + NADH + H+ <=> cis-1,2-Dihydronaphthalene-1,2-diol + NAD+ (R02968, EC 1.14.12.12). Catalysed by naphthalene 1,2-dioxygenase ferredoxin component: C2U31_09365.
Salicylate => 2,5-Dihydroxybenzoate. Salicylate + NADH + Oxygen + H+ <=> 2,5-Dihydroxybenzoate + NAD+ + H2O (R07709, EC 1.14.13.172). Catalysed by naphthalene 1,2-dioxygenase ferredoxin component: C2U31_09365; salicylate 5-hydroxylase small subunit: C2U31_09370.
Salicylate => 2,5-Dihydroxybenzoate. Salicylate + NADPH + Oxygen + H+ <=> 2,5-Dihydroxybenzoate + NADP+ + H2O (R07710, EC 1.14.13.172). Catalysed by naphthalene 1,2-dioxygenase ferredoxin component: C2U31_09365; salicylate 5-hydroxylase small subunit: C2U31_09370.
1-Methylnaphthalene => cis-1,2-Dihydroxy-1,2-dihydro-8-methylnaphthalene. 1-Methylnaphthalene + Oxygen + NADH + H+ <=> cis-1,2-Dihydroxy-1,2-dihydro-8-methylnaphthalene + NAD+ (R06909, EC 1.14.12.12). Catalysed by naphthalene 1,2-dioxygenase ferredoxin component: C2U31_09365.
1-Hydroxymethylnaphthalene => 1-Naphthaldehyde. 1-Hydroxymethylnaphthalene + NAD+ <=> 1-Naphthaldehyde + NADH + H+ (R06917, EC 1.1.1.1). Catalysed by S-(hydroxymethyl)glutathione dehydrogenase / alcohol dehydrogenase: C2U31_10540, C2U31_06405; alcohol dehydrogenase, propanol-preferring: C2U31_27850, C2U31_20215, C2U31_20600.
(2-Naphthyl)methanol => 2-Naphthaldehyde. (2-Naphthyl)methanol + NAD+ <=> 2-Naphthaldehyde + NADH + H+ (R06927, EC 1.1.1.1). Catalysed by S-(hydroxymethyl)glutathione dehydrogenase / alcohol dehydrogenase: C2U31_10540, C2U31_06405; alcohol dehydrogenase, propanol-preferring: C2U31_27850, C2U31_20215, C2U31_20600.
(2-Naphthyl)methanol => cis-1,2-Dihydroxy-1,2-dihydro-7-hydroxymethylnaphthalene. (2-Naphthyl)methanol + Oxygen + NADH + H+ <=> cis-1,2-Dihydroxy-1,2-dihydro-7-hydroxymethylnaphthalene + NAD+ (R06930, EC 1.14.12.12). Catalysed by naphthalene 1,2-dioxygenase ferredoxin component: C2U31_09365.
2-Methylnaphthalene => cis-1,2-Dihydroxy-1,2-dihydro-7-methylnaphthalene. 2-Methylnaphthalene + Oxygen + NADH + H+ <=> cis-1,2-Dihydroxy-1,2-dihydro-7-methylnaphthalene + NAD+ (R06937, EC 1.14.12.12). Catalysed by naphthalene 1,2-dioxygenase ferredoxin component: C2U31_09365.

Name of this pathway: Naphthalene degradation - Achromobacter sp. AONIH1
KEGG pathway achr00626
Class: Metabolism > Xenobiotics biodegradation and metabolism
